One subsystem of AGORA2 Aggregatibacter aphrophilus W10433, a genome-scale metabolic model of Aggregatibacter aphrophilus W10433, version 2.01: 6 reactions and 5 genes.

1. b-galactosidase, EC 3.2.1.23
   H2O + Lactose → D-Galactose + D-glucose  (cytosol)
   Genes: Aggregatibacter_aphrophilus_W10433__.RAST.CDS.1801

2. Galactokinase, EC 2.7.1.6
   ATP + D-Galactose → ADP + D-galactopyranose 1-phosphate + H+  (cytosol)
   Genes: Aggregatibacter_aphrophilus_W10433__.RAST.CDS.2084

3. Galactose-1-Phosphate Uridylyltransferase, EC 2.7.7.10, 2.7.7.64
   D-galactopyranose 1-phosphate + H+ + UTP ⇌ Diphosphate + UDP-D-galactose(2-)  (cytosol)
   Genes: Aggregatibacter_aphrophilus_W10433__.RAST.CDS.2085

4. UDPglucose 4-Epimerase, EC 5.1.3.2
   UDPglucose ⇌ UDP-D-galactose(2-)  (cytosol)
   Genes: Aggregatibacter_aphrophilus_W10433__.RAST.CDS.1384

5. UDPglucose-Hexose-1-Phosphate Uridylyltransferase, EC 2.7.7.12
   D-galactopyranose 1-phosphate + UDPglucose ⇌ D-Glucose 1-phosphate + UDP-D-galactose(2-)  (cytosol)

6. UTP-Glucose-1-Phosphate Uridylyltransferase, EC 2.7.7.9
   D-Glucose 1-phosphate + H+ + UTP ⇌ Diphosphate + UDPglucose  (cytosol)
   Genes: Aggregatibacter_aphrophilus_W10433__.RAST.CDS.332

Subsystem: Galactose metabolism